Pathway: Thiamine metabolism - Escherichia coli O55:H7 CB9615 (EPEC)
KEGG pathway eok00730
Organism: Escherichia coli O55:H7 CB9615 (EPEC) (Prokaryotes > Bacteria > Enterobacteria > Escherichia)
Derived from the reference map by orthology, which does not show that the pathway is active here.
Class: Metabolism > Metabolism of cofactors and vitamins

[Thiamine biosynthesis, prokaryotes, AIR (+ DXP/tyrosine) => TMP/TPP (module M00127, complete in this genome)]
1) Sulfur-carrier protein => Adenylyl-[sulfur-carrier protein]. Sulfur-carrier protein + ATP <=> Adenylyl-[sulfur-carrier protein] + Diphosphate (R07459, EC 2.7.7.73). Catalysed by sulfur carrier protein ThiS adenylyltransferase: thiF (G2583_4810).
2) Adenylyl-[sulfur-carrier protein] => Thiocarboxy-[sulfur-carrier protein]. [Enzyme]-S-sulfanylcysteine + Adenylyl-[sulfur-carrier protein] + Reduced acceptor <=> AMP + Thiocarboxy-[sulfur-carrier protein] + [Enzyme]-cysteine + Acceptor (R07461, EC 2.8.1.4). Catalysed by tRNA uracil 4-sulfurtransferase: thiI (G2583_0535).
3) New starting compound: L-Tyrosine => Iminoglycine. L-Tyrosine + S-Adenosyl-L-methionine + Reduced acceptor <=> Iminoglycine + 4-Cresol + 5'-Deoxyadenosine + L-Methionine + Acceptor (R10246, EC 4.1.99.19). Catalysed by 2-iminoacetate synthase: thiH (G2583_4807).
4) 1-Deoxy-D-xylulose 5-phosphate + Iminoglycine + Thiocarboxy-[sulfur-carrier protein] => 2-[(2R,5Z)-2-Carboxy-4-methylthiazol-5(2H)-ylidene]ethyl phosphate. 1-Deoxy-D-xylulose 5-phosphate + Iminoglycine + Thiocarboxy-[sulfur-carrier protein] <=> 2-[(2R,5Z)-2-Carboxy-4-methylthiazol-5(2H)-ylidene]ethyl phosphate + Sulfur-carrier protein + 2 H2O (R10247, EC 2.8.1.10). Catalysed by thiazole synthase: thiG (G2583_4808).
5) 2-[(2R,5Z)-2-Carboxy-4-methylthiazol-5(2H)-ylidene]ethyl phosphate => 2-(2-Carboxy-4-methylthiazol-5-yl)ethyl phosphate. Reaction R09977. No gene is listed for this step.
6) New starting compound: Aminoimidazole ribotide => 4-Amino-2-methyl-5-(phosphooxymethyl)pyrimidine. Aminoimidazole ribotide + S-Adenosyl-L-methionine <=> 4-Amino-2-methyl-5-(phosphooxymethyl)pyrimidine + 5'-Deoxyadenosine + L-Methionine + Formate + CO (R03472, EC 4.1.99.17). Catalysed by phosphomethylpyrimidine synthase: thiC (G2583_4812).
7) 4-Amino-2-methyl-5-(phosphooxymethyl)pyrimidine => 4-Amino-5-hydroxymethyl-2-methylpyrimidine diphosphate. ATP + 4-Amino-2-methyl-5-(phosphooxymethyl)pyrimidine <=> ADP + 4-Amino-5-hydroxymethyl-2-methylpyrimidine diphosphate (R04509, EC 2.7.4.7). Catalysed by hydroxymethylpyrimidine/phosphomethylpyrimidine kinase: thiD (G2583_2635).
8) 4-Amino-5-hydroxymethyl-2-methylpyrimidine diphosphate + 2-(2-Carboxy-4-methylthiazol-5-yl)ethyl phosphate => Thiamin monophosphate. 4-Amino-5-hydroxymethyl-2-methylpyrimidine diphosphate + 2-(2-Carboxy-4-methylthiazol-5-yl)ethyl phosphate <=> Thiamin monophosphate + Diphosphate + CO2 (R10712, EC 2.5.1.3). Catalysed by thiamine-phosphate pyrophosphorylase: thiE (G2583_4811).
9) Thiamin monophosphate => Thiamin diphosphate. ATP + Thiamin monophosphate <=> ADP + Thiamin diphosphate (R00617, EC 2.7.4.16). Catalysed by thiamine-monophosphate kinase: thiL (G2583_0528).

[Thiamine salvage pathway, HMP/HET => TMP (module M00899, complete in this genome)]
1) 5-(2-Hydroxyethyl)-4-methylthiazole => 4-Methyl-5-(2-phosphooxyethyl)thiazole. ATP + 5-(2-Hydroxyethyl)-4-methylthiazole <=> ADP + 4-Methyl-5-(2-phosphooxyethyl)thiazole (R04448, EC 2.7.1.50). Catalysed by hydroxyethylthiazole kinase: thiM (G2583_2636).
2) New starting compound: 4-Amino-5-hydroxymethyl-2-methylpyrimidine => 4-Amino-2-methyl-5-(phosphooxymethyl)pyrimidine. ATP + 4-Amino-5-hydroxymethyl-2-methylpyrimidine <=> ADP + 4-Amino-2-methyl-5-(phosphooxymethyl)pyrimidine (R03471, EC 2.7.1.49). Catalysed by hydroxymethylpyrimidine/phosphomethylpyrimidine kinase: thiD.
3) 4-Amino-2-methyl-5-(phosphooxymethyl)pyrimidine => 4-Amino-5-hydroxymethyl-2-methylpyrimidine diphosphate. Reaction R04509 (thiD), as in step 7 of module M00127.
4) 4-Amino-5-hydroxymethyl-2-methylpyrimidine diphosphate + 4-Methyl-5-(2-phosphooxyethyl)thiazole => Thiamin monophosphate. 4-Amino-5-hydroxymethyl-2-methylpyrimidine diphosphate + 4-Methyl-5-(2-phosphooxyethyl)thiazole <=> Diphosphate + Thiamin monophosphate (R03223, EC 2.5.1.3). Catalysed by thiamine-phosphate pyrophosphorylase: thiE.

[Further reactions]
* Thiamin monophosphate => Thiamine. Thiamin monophosphate + H2O <=> Thiamine + Orthophosphate (R02135, EC 3.1.3.1, 3.1.3.100). Catalysed by alkaline phosphatase: phoA (G2583_0491); ribosome biogenesis GTPase / thiamine phosphate phosphatase: rsgA (G2583_4988).
* Thiamin diphosphate => Thiamin monophosphate. Thiamin diphosphate + H2O <=> Thiamin monophosphate + Orthophosphate (R00615, EC 3.6.1.-). Catalysed by ribosome biogenesis GTPase / thiamine phosphate phosphatase: rsgA.
* Thiamin diphosphate => Thiamin triphosphate. Thiamin diphosphate + ADP <=> Thiamin triphosphate + AMP (R11319, EC 2.7.4.3). Catalysed by adenylate kinase: adk (G2583_0586).
* Thiamine => Thiamin monophosphate. ATP + Thiamine <=> ADP + Thiamin monophosphate (R02134, EC 2.7.1.89). Catalysed by thiamine kinase: thiK (G2583_1366).
* D-Glyceraldehyde 3-phosphate + Pyruvate => 1-Deoxy-D-xylulose 5-phosphate. Pyruvate + D-Glyceraldehyde 3-phosphate <=> 1-Deoxy-D-xylulose 5-phosphate + CO2 (R05636, EC 2.2.1.7). Catalysed by 1-deoxy-D-xylulose-5-phosphate synthase: dxs (G2583_0532).
* [Enzyme]-cysteine + L-Cysteine => [Enzyme]-S-sulfanylcysteine. [Enzyme]-cysteine + L-Cysteine <=> [Enzyme]-S-sulfanylcysteine + L-Alanine (R07460, EC 2.8.1.7). Catalysed by cysteine desulfurase: iscS (G2583_3060).

[Compounds on the reference map, across all species]
NAD+; Pyridoxal phosphate; Pyruvate; Glycine; Thiamin diphosphate; L-Tyrosine; L-Cysteine; D-Glyceraldehyde 3-phosphate; Thiamine; Thiamin monophosphate; 4-Amino-5-hydroxymethyl-2-methylpyrimidine; Thiamine acetic acid; Thiamin triphosphate; Aminoimidazole ribotide; 5-(2-Hydroxyethyl)-4-methylthiazole; 4-Methyl-5-(2-phosphooxyethyl)thiazole; 4-Amino-2-methyl-5-(phosphooxymethyl)pyrimidine; 4-Amino-5-hydroxymethyl-2-methylpyrimidine diphosphate; Thiamine aldehyde; 1-Deoxy-D-xylulose 5-phosphate; Iminoglycine; Sulfur-carrier protein; [Enzyme]-cysteine; [Enzyme]-S-sulfanylcysteine; Adenylyl-[sulfur-carrier protein]; Thiocarboxy-[sulfur-carrier protein]; N-Formyl-4-amino-5-aminomethyl-2-methylpyrimidine; 2-[(2R,5Z)-2-Carboxy-4-methylthiazol-5(2H)-ylidene]ethyl phosphate; 2-(2-Carboxy-4-methylthiazol-5-yl)ethyl phosphate; 4-Amino-5-aminomethyl-2-methylpyrimidine; ADP-5-ethyl-4-methylthiazole-2-carboxylate

[Modules complete in this genome]
* Thiamine biosynthesis, prokaryotes, AIR (+ DXP/tyrosine) => TMP/TPP (M00127)
* Thiamine salvage pathway, HMP/HET => TMP (M00899)

[Related pathways]
* Glycolysis / Gluconeogenesis; Purine metabolism; Glycine, serine and threonine metabolism; Cysteine and methionine metabolism; Phenylalanine, tyrosine and tryptophan biosynthesis; Vitamin B6 metabolism
